Cardiolipin Biosynthesis CL(i-12:0/i-18:0/i-22:0/i-14:0) (SMP0053296, PW054204)

Organism: Homo sapiens
Category: Disease

Summary:
Cardiolipin (CL) is an important component of the inner mitochondrial membrane where it constitutes about 20% of the total lipid composition. It is essential for the optimal function of numerous enzymes that are involved in mitochondrial energy metabolism. (Wikipedia) Cardiolipin biosynthesis occurs mainly in the mitochondria, but there also exists an alternative synthesis route for CDP-diacylglycerol that takes place in the endoplasmic reticulum. This second route may supplement this pathway. All membrane-localized enzymes are coloured dark green in the image. First, dihydroxyacetone phosphate (or glycerone phosphate) from glycolysis is used by the cytosolic enzyme glycerol-3-phosphate dehydrogenase [NAD(+)] to synthesize sn-glycerol 3-phosphate. Second, the mitochondrial outer membrane enzyme glycerol-3-phosphate acyltransferase esterifies an acyl-group to the sn-1 position of sn-glycerol 3-phosphate to form 1-acyl-sn-glycerol 3-phosphate (lysophosphatidic acid or LPA). Third, the enzyme 1-acyl-sn-glycerol-3-phosphate acyltransferase converts LPA into phosphatidic acid (PA or 1,2-diacyl-sn-glycerol 3-phosphate) by esterifying an acyl-group to the sn-2 position of the glycerol backbone. PA is then transferred to the inner mitochondrial membrane to continue cardiolipin synthesis. Fourth, magnesium-dependent phosphatidate cytidylyltransferase catalyzes the conversion of PA into CDP-diacylglycerol. Fifth, CDP-diacylglycerol--glycerol-3-phosphate 3-phosphatidyltransferase synthesizes phosphatidylglycerophosphate (PGP). Sixth, phosphatidylglycerophosphatase and protein-tyrosine phosphatase dephosphorylates PGP to form phosphatidylglycerol (PG). Last, cardiolipin synthase catalyzes the synthesis of cardiolipin by transferring a phosphatidyl group from a second CDP-diacylglycerol to PG. It requires a divalent metal cation cofactor. Newly synthesized cardiolipins undergo remodeling, a process carried out by the enzyme tafazzin. A mutated tafazzin gene disrupts this post-synthetic remodeling and causes Barth syndrome (BTHS), an X-linked human disease (PMID: 16973164). BTHS patients seem to lack acyl specificity and consequently, many potential cardiolipin species can exist (PMID: 16226238).

Proteins:
Phosphatidate cytidylyltransferase 2 (CDS2, O95674); Cardiolipin synthase (CRLS1, Q9UJA2); CDP-diacylglycerol--glycerol-3-phosphate 3-phosphatidyltransferase, mitochondrial (PGS1, Q32NB8); Glycerol-3-phosphate acyltransferase 1, mitochondrial (GPAM, Q9HCL2); Glycerol-3-phosphate dehydrogenase [NAD(+)], cytoplasmic (GPD1, P21695); Phosphatidylglycerophosphatase and protein-tyrosine phosphatase 1 (PTPMT1, Q8WUK0); 1-acyl-sn-glycerol-3-phosphate acyltransferase epsilon (AGPAT5, Q9NUQ2)

Metabolites:
CDP-DG(i-12:0/i-18:0); CDP-DG(i-22:0/i-14:0); CL(i-12:0/i-18:0/i-22:0/i-14:0); Coenzyme A; Cytidine monophosphate; Cytidine triphosphate; Dihydroxyacetone phosphate; Glycerol 3-phosphate; Hydrogen Ion; Isododecanoyl-CoA; Isooctadecanoyl-CoA; LPA(i-12:0/0:0); NAD; NADH; PA(i-12:0/i-18:0); PG(i-12:0/i-18:0); PGP(i-12:0/i-18:0); Phosphate; Pyrophosphate; Water

Steps:
1. NADH + Dihydroxyacetone phosphate + Hydrogen Ion => NAD + Glycerol 3-phosphate; catalyst: Glycerol-3-phosphate dehydrogenase [NAD(+)], cytoplasmic (GPD1)
2. Isododecanoyl-CoA + Glycerol 3-phosphate => Coenzyme A + LPA(i-12:0/0:0); catalyst: Glycerol-3-phosphate acyltransferase 1, mitochondrial (GPAM)
3. LPA(i-12:0/0:0) + Isooctadecanoyl-CoA => Coenzyme A + PA(i-12:0/i-18:0); catalyst: 1-acyl-sn-glycerol-3-phosphate acyltransferase epsilon (AGPAT5)
4. Cytidine triphosphate + PA(i-12:0/i-18:0) => CDP-DG(i-12:0/i-18:0) + Pyrophosphate; catalyst: Phosphatidate cytidylyltransferase 2 (CDS2); EC 2.7.7.41
5. CDP-DG(i-12:0/i-18:0) + Glycerol 3-phosphate => Cytidine monophosphate + PGP(i-12:0/i-18:0); catalyst: CDP-diacylglycerol--glycerol-3-phosphate 3-phosphatidyltransferase, mitochondrial (PGS1); EC 2.7.8.5
6. Water + PGP(i-12:0/i-18:0) => PG(i-12:0/i-18:0) + Phosphate; catalyst: Phosphatidylglycerophosphatase and protein-tyrosine phosphatase 1 (PTPMT1)
7. CDP-DG(i-22:0/i-14:0) + PG(i-12:0/i-18:0) => Cytidine monophosphate + CL(i-12:0/i-18:0/i-22:0/i-14:0); catalyst: Cardiolipin synthase (CRLS1)

Linked pathways:
Glycolysis via Dihydroxyacetone phosphate

References:
PMID 16678169, PMID 21173190, PMID 22409430, PMID 18238778, PMID 16460752, PMID 24549054, PMID 7772607, PMID 14702039, PMID 17974005